Rapoport-Luebering glycolytic shunt in an organism or community that the file does not name
Subsystem of GCF_000203855.3_ASM20385v3_genomic (zimmmermann-kogadeeva-group/GEMsembler), a genome-scale metabolic model of an organism or community that the file does not name. It holds 3 reactions and 2 genes.

1. 2-Phospho-D-glycerate 2,3-phosphomutase (rxn01106_c0), EC 5.4.2.11, 3.1.3.13
   2-Phospho-D-glycerate <-> 3-Phosphoglycerate  (cytosol)
   Genes: NC_004567.2_2828344_2827658 or NC_004567.2_570711_571385
   KEGG R01518; MetaNetX MNXR102547

2. 3-phospho-D-glycerate 1,2-phosphomutase (rxn01216_c0), EC 5.4.2.4, 2.7.5.4
   H+ + 1,3-Bisphospho-D-glycerate -> DPG  (cytosol)
   Genes: NC_004567.2_570711_571385 or NC_004567.2_2828344_2827658
   KEGG R01662; MetaNetX MNXR107112

3. 2,3-bisphospho-D-glycerate 2-phosphohydrolase (rxn01104_c0), EC 5.4.2.11, 3.1.3.13
   H2O + DPG -> Phosphate + 2 H+ + 3-Phosphoglycerate  (cytosol)
   Genes: NC_004567.2_2828344_2827658 or NC_004567.2_570711_571385